Transport, Inner Membrane in Nitrosomonas europaea ATCC 19718
Subsystem of KBase model GCF_000009145.1, a genome-scale metabolic model of Nitrosomonas europaea ATCC 19718. It holds 24 reactions and 10 genes.
The model file names no subsystems; reactions are grouped by the subsystem or pathway that their identifiers have in BiGG, VMH, KEGG or MetaCyc, so a group may be only a fragment of its pathway.

reaction | equation | compartment | EC | gene rule | PMID
Urea transport via facilitate diffusion | Urea [extracellular space] <-> Urea [cytosol] | several | - | ALW85_RS05510 | -
Cob(1)alamin transport via ABC system | H2O [cytosol] + ATP [cytosol] + Cbl [extracellular space] -> ADP [cytosol] + Phosphate [cytosol] + H+ [cytosol] + Cbl [cytosol] | several | 3.6.3.33 | ALW85_RS03335 and ALW85_RS01695 | -
D-glucosamine transport via PEP:Pyr PTS | Phosphoenolpyruvate [cytosol] + GLUM [extracellular space] <-> Pyruvate [cytosol] + D-Glucosamine phosphate [cytosol] | several | - | ALW85_RS11405 | -
D-fructose transport via PEP:Pyr PTS | Phosphoenolpyruvate [cytosol] + D-Fructose [extracellular space] <-> Pyruvate [cytosol] + D-fructose-1-phosphate [cytosol] | several | - | ALW85_RS11405 | -
mannitol transport via PEP:Pyr PTS | Phosphoenolpyruvate [cytosol] + D-Mannitol [extracellular space] <-> Pyruvate [cytosol] + D-mannitol-1-phosphate [cytosol] | several | - | ALW85_RS11405 | -
maltose transport via PEP:Pyr PTS | Phosphoenolpyruvate [cytosol] + Maltose [extracellular space] <-> Pyruvate [cytosol] + maltose-6-phosphate [cytosol] | several | - | ALW85_RS11405 | -
sucrose transport via PEP:Pyr PTS | Phosphoenolpyruvate [cytosol] + Sucrose [extracellular space] <-> Pyruvate [cytosol] + 6-Phosphosucrose [cytosol] | several | - | ALW85_RS11405 | -
Galactitol transport via PEP:Pyr PTS | Phosphoenolpyruvate [cytosol] + Dulcose [extracellular space] <-> Pyruvate [cytosol] + Galactitol 1-phosphate [cytosol] | several | - | ALW85_RS11405 | -
N-Acetyl-D-glucosamine transport via PEP:Pyr PTS | Phosphoenolpyruvate [cytosol] + N-Acetyl-D-glucosamine [extracellular space] <-> Pyruvate [cytosol] + N-Acetyl-D-glucosamine 6-phosphate [cytosol] | several | - | ALW85_RS11405 | -
arbutin transport via PEP:Pyr PTS | Phosphoenolpyruvate [cytosol] + Ursin [extracellular space] <-> Pyruvate [cytosol] + Arbutin-6P [cytosol] | several | - | ALW85_RS11405 | -
D-sorbitol transport via PEP:Pyr PTS | Phosphoenolpyruvate [cytosol] + Sorbitol [extracellular space] <-> Pyruvate [cytosol] + Sorbitol 6-phosphate [cytosol] | several | - | ALW85_RS11405 | -
D-mannose transport via PEP:Pyr PTS | Phosphoenolpyruvate [cytosol] + D-Mannose [extracellular space] <-> Pyruvate [cytosol] + D-mannose-6-phosphate [cytosol] | several | - | ALW85_RS11405 | -
D-glucose transport via PEP:Pyr PTS | D-Glucose [extracellular space] + Phosphoenolpyruvate [cytosol] <-> Pyruvate [cytosol] + D-glucose-6-phosphate [cytosol] | several | - | ALW85_RS11405 | -
trehalose transport via PEP:Pyr PTS | Phosphoenolpyruvate [cytosol] + TRHL [extracellular space] <-> Pyruvate [cytosol] + Trehalose 6-phosphate [cytosol] | several | - | ALW85_RS11405 | -
Na+/glutamate symport | L-Glutamate [extracellular space] + Na+ [extracellular space] <-> L-Glutamate [cytosol] + Na+ [cytosol] | several | - | ALW85_RS11180 | -
ethanesulfonate transport via ABC system | H2O [cytosol] + ATP [cytosol] + ethanesulfonate [extracellular space] -> ADP [cytosol] + Phosphate [cytosol] + H+ [cytosol] + ethanesulfonate [cytosol] | several | - | ALW85_RS09035 and ALW85_RS04140 | -
ATP phosphohydrolase (taurine-importing) | H2O [cytosol] + ATP [cytosol] + Taurine [extracellular space] -> ADP [cytosol] + Phosphate [cytosol] + H+ [cytosol] + Taurine [cytosol] | several | 3.6.3.36, 3.A.1.17.- | ALW85_RS09035 and ALW85_RS04140 | -
spermidine transport via ABC system | H2O [cytosol] + ATP [cytosol] + Spermidine [extracellular space] -> ADP [cytosol] + Phosphate [cytosol] + H+ [cytosol] + Spermidine [cytosol] | several | 3.6.3.31 | ALW85_RS09750 and ALW85_RS09740 and ALW85_RS09745 | -
putrescine transport via ABC system | H2O [cytosol] + ATP [cytosol] + Putrescine [extracellular space] -> ADP [cytosol] + Phosphate [cytosol] + H+ [cytosol] + Putrescine [cytosol] | several | 3.6.3.31 | ALW85_RS09750 and ALW85_RS09740 and ALW85_RS09745 | -
Isethionate transport via ABC system | H2O [cytosol] + ATP [cytosol] + Isethionate [extracellular space] -> ADP [cytosol] + Phosphate [cytosol] + H+ [cytosol] + Isethionate [cytosol] | several | - | ALW85_RS09035 and ALW85_RS04140 | -
butanesulfonate transport via ABC system | H2O [cytosol] + ATP [cytosol] + butanesulfonate [extracellular space] -> ADP [cytosol] + Phosphate [cytosol] + H+ [cytosol] + butanesulfonate [cytosol] | several | - | ALW85_RS09035 and ALW85_RS04140 | -
sulfoacetate transport via ABC system | H2O [cytosol] + ATP [cytosol] + Sulfoacetate [extracellular space] -> ADP [cytosol] + Phosphate [cytosol] + H+ [cytosol] + Sulfoacetate [cytosol] | several | - | ALW85_RS09035 and ALW85_RS04140 | -
methanesulfonate transport via ABC system | H2O [cytosol] + ATP [cytosol] + methanesulfonate [extracellular space] -> ADP [cytosol] + Phosphate [cytosol] + H+ [cytosol] + methanesulfonate [cytosol] | several | - | ALW85_RS09035 and ALW85_RS04140 | -
manganese transport in via proton symport | Mn2+ [extracellular space] + H+ [extracellular space] -> Mn2+ [cytosol] + H+ [cytosol] | several | 2.A.55.-.- | - | -